heterolactic fermentation in Faecalibacterium prausnitzii
Subsystem of Generated by homology with MetaCyc database (JunGeng/Microbiota-D3), a genome-scale metabolic model of Faecalibacterium prausnitzii. It holds 9 reactions and 10 genes.

reaction | equation | compartment | EC | gene rule | PMID
GLUCOKIN-RXN: glucokinase;alpha-D-glucopyranose 6-kinase;ATP:D-glucose 6-phosphotransferase;hexokinase | ATP + D-Glucose -> ADP + D-glucose-6-phosphate + H+ | system | 2.7.1.1, 2.7.1.2 | WP_005934432.1 or WP_035394699.1 | -
PGLUCISOM-RXN: phosphohexose isomerase;phosphoglucose isomerase;glucose-6-phosphate isomerase;Glucose-6-phosphate isomerase;glucose 6-phosphate isomerase | D-glucose-6-phosphate <-> beta-D-fructofuranose 6-phosphate | system | 5.3.1.9 | WP_005932941.1 | -
GAPOXNPHOSPHN-RXN: glyceraldehyde-3-phosphate dehydrogenase;NAD-dependent glyceraldehyde-3-phosphate dehydrogenase;NAD+-dependent glyceraldehyde-3-phosphate dehydrogenase;glyceraldehyde 3-phosphate dehydrogenase | D-glyceraldehyde 3-phosphate + NAD+ + phosphate <-> 3-phospho-D-glyceroyl-phosphate + NADH + H+ | system | 1.2.1.12 | WP_005931138.1 | -
PHOSGLYPHOS-RXN: phosphoglycerate kinase;3-phosphoglycerate kinase | ATP + 3-phospho-D-glycerate <-> ADP + 3-phospho-D-glyceroyl-phosphate | system | 2.7.2.3 | WP_005931064.1 | -
FRUCTOKINASE-RXN: fructokinase;ATP:D-fructose 6-phosphotransferase;manno(fructo)kinase | ATP + beta-D-fructofuranose -> ADP + beta-D-fructofuranose 6-phosphate + H+ | system | 2.7.1.4 | WP_005934841.1 | -
2PGADEHYDRAT-RXN: enolase;phosphoglycerate enolase;phosphopyruvate hydratase | 2-phospho-D-glycerate <-> phosphoenolpyruvate + H2O | system | 4.2.1.11 | WP_005931378.1 | -
PEPDEPHOS-RXN: pyruvate kinase | ADP + phosphoenolpyruvate + H+ -> ATP + pyruvate | system | 2.7.1.40 | WP_005931050.1 | -
RIBULP3EPIM-RXN: ribulose-phosphate 3-epimerase;ribulose phosphate 3-epimerase;pentose-5-phosphate 3-epimerase | D-ribulose 5-phosphate <-> D-xylulose 5-phosphate | system | 5.1.3.1 | WP_005934699.1 | -
PHOSACETYLTRANS-RXN: phosphate acetyltransferase;phosphotransacetylase | acetyl-CoA + phosphate <-> acetyl phosphate + CoA | system | 2.3.1.8 | WP_005931805.1 | -